Pseudomonas_aeruginosa_KBase_DEMETER (hzauzqy/Exogenous-Nutrients): Glutathione metabolism
Organism: Pseudomonas aeruginosa
8 reactions and 14 genes.

reaction | equation | compartment | EC | gene rule | PMID
5GLUP5T1: (5-Glutamyl)-peptide:amino-acid 5-glutamyltransferase | L-3-Cyanoalanine + L-glutamate + proton <-> gamma-Glutamyl-beta-cyanoalanine + Water | cytosol | - | Pseudomonas_paraeruginosa_ATCC_9027.fna_assembly.RAST.CDS.524 or Pseudomonas_paraeruginosa_ATCC_9027.fna_assembly.RAST.CDS.703 or Pseudomonas_paraeruginosa_ATCC_9027.fna_assembly.RAST.CDS.3232 | -
5GLUP5T2: (5-Glutamyl)-peptide:amino-acid 5-glutamyltransferase | L-3-Cyanoalanine + L-glutamate + 2 proton -> gamma-Glutamyl-3-aminopropiononitrile + Carbon dioxide + Water | cytosol | - | Pseudomonas_paraeruginosa_ATCC_9027.fna_assembly.RAST.CDS.3232 or Pseudomonas_paraeruginosa_ATCC_9027.fna_assembly.RAST.CDS.703 or Pseudomonas_paraeruginosa_ATCC_9027.fna_assembly.RAST.CDS.524 | -
AMPTASECG: Alanyl Aminopeptidase (Cys-Gly) | L-cysteinylglycine + Water -> L-cysteine + Glycine | cytosol | 3.4.11.1, 3.4.11.2, 3.4.11.23 | Pseudomonas_paraeruginosa_ATCC_9027.fna_assembly.RAST.CDS.4449 or Pseudomonas_paraeruginosa_ATCC_9027.fna_assembly.RAST.CDS.149 or Pseudomonas_paraeruginosa_ATCC_9027.fna_assembly.RAST.CDS.5358 or Pseudomonas_paraeruginosa_ATCC_9027.fna_assembly.RAST.CDS.4107 or Pseudomonas_paraeruginosa_ATCC_9027.fna_assembly.RAST.CDS.4255 | -
GLUCYS: Gamma-Glutamylcysteine Synthetase | ATP + L-cysteine + L-glutamate -> ADP + gamma-L-Glutamyl-L-cysteine + proton + hydrogenphosphate | cytosol | 6.3.2.2 | Pseudomonas_paraeruginosa_ATCC_9027.fna_assembly.RAST.CDS.904 | -
GTHS: Glutathione Synthetase | ATP + gamma-L-Glutamyl-L-cysteine + Glycine -> ADP + Reduced glutathione + proton + hydrogenphosphate | cytosol | 6.3.2.3 | Pseudomonas_paraeruginosa_ATCC_9027.fna_assembly.RAST.CDS.5808 | -
GTHP: Glutathione Peroxidase | 2 Reduced glutathione + Hydrogen peroxide -> Oxidized glutathione + 2 Water | cytosol | - | Pseudomonas_paraeruginosa_ATCC_9027.fna_assembly.RAST.CDS.3833 or Pseudomonas_paraeruginosa_ATCC_9027.fna_assembly.RAST.CDS.3286 or Pseudomonas_paraeruginosa_ATCC_9027.fna_assembly.RAST.CDS.5057 | -
GTHRD: glutathione disulfide reductase | 2 Reduced glutathione + Nicotinamide adenine dinucleotide phosphate <-> Oxidized glutathione + proton + Nicotinamide adenine dinucleotide phosphate - reduced | cytosol | - | Pseudomonas_paraeruginosa_ATCC_9027.fna_assembly.RAST.CDS.2739 | -
GGTA: Gamma-glutamyltransferase | L-cysteinylglycine + L-glutamate -> Reduced glutathione + Water | cytosol | - | Pseudomonas_paraeruginosa_ATCC_9027.fna_assembly.RAST.CDS.524 or Pseudomonas_paraeruginosa_ATCC_9027.fna_assembly.RAST.CDS.703 or Pseudomonas_paraeruginosa_ATCC_9027.fna_assembly.RAST.CDS.3232 | -